One subsystem of AGORA2 Paeniclostridium sordellii VPI 9048, a genome-scale metabolic model of Paeniclostridium sordellii VPI 9048, version 2.01: 18 reactions and 7 genes.
Reactions are grouped by the subsystem they have in other AGORA2 strains.

reaction | equation | compartment | EC | gene rule | PMID
Hydrolysis of L-alanyl-L-aspartate | L-alanyl-L-aspartate + H2O <-> L-alanine + L-aspartate | cytoplasm | 3.4.11.23 | Paeniclostridium_sordellii_VPI_9048__.RAST.CDS.473 or Paeniclostridium_sordellii_VPI_9048__.RAST.CDS.1393 or Paeniclostridium_sordellii_VPI_9048__.RAST.CDS.2194 or Paeniclostridium_sordellii_VPI_9048__.RAST.CDS.1951 or Paeniclostridium_sordellii_VPI_9048__.RAST.CDS.2504 or Paeniclostridium_sordellii_VPI_9048__.RAST.CDS.629 or Paeniclostridium_sordellii_VPI_9048__.RAST.CDS.2804 | -
Hydrolysis of L-alanyl-L-glutamine | L-alanyl-L-glutamine + H2O <-> L-alanine + L-glutamine | cytoplasm | 3.4.11.23 | Paeniclostridium_sordellii_VPI_9048__.RAST.CDS.473 or Paeniclostridium_sordellii_VPI_9048__.RAST.CDS.1393 or Paeniclostridium_sordellii_VPI_9048__.RAST.CDS.2504 or Paeniclostridium_sordellii_VPI_9048__.RAST.CDS.1951 or Paeniclostridium_sordellii_VPI_9048__.RAST.CDS.2194 or Paeniclostridium_sordellii_VPI_9048__.RAST.CDS.629 or Paeniclostridium_sordellii_VPI_9048__.RAST.CDS.2804 | -
Hydrolysis of L-alanyl-L-glutamate | L-alanyl-L-glutamate + H2O <-> L-alanine + L-glutamate | cytoplasm | 3.4.11.23 | Paeniclostridium_sordellii_VPI_9048__.RAST.CDS.1393 or Paeniclostridium_sordellii_VPI_9048__.RAST.CDS.473 or Paeniclostridium_sordellii_VPI_9048__.RAST.CDS.2504 or Paeniclostridium_sordellii_VPI_9048__.RAST.CDS.1951 or Paeniclostridium_sordellii_VPI_9048__.RAST.CDS.2194 or Paeniclostridium_sordellii_VPI_9048__.RAST.CDS.629 or Paeniclostridium_sordellii_VPI_9048__.RAST.CDS.2804 | -
Hydrolysis of L-alanylglycine | L-alanylglycine + H2O <-> L-alanine + Glycine | cytoplasm | 3.4.11.23 | Paeniclostridium_sordellii_VPI_9048__.RAST.CDS.1393 or Paeniclostridium_sordellii_VPI_9048__.RAST.CDS.473 or Paeniclostridium_sordellii_VPI_9048__.RAST.CDS.2194 or Paeniclostridium_sordellii_VPI_9048__.RAST.CDS.1951 or Paeniclostridium_sordellii_VPI_9048__.RAST.CDS.2504 or Paeniclostridium_sordellii_VPI_9048__.RAST.CDS.629 or Paeniclostridium_sordellii_VPI_9048__.RAST.CDS.2804 | -
Hydrolysis of L-alanyl-L-histidine | L-alanyl-L-histidine + H2O <-> L-alanine + L-histidine | cytoplasm | 3.4.11.23 | Paeniclostridium_sordellii_VPI_9048__.RAST.CDS.1393 or Paeniclostridium_sordellii_VPI_9048__.RAST.CDS.473 or Paeniclostridium_sordellii_VPI_9048__.RAST.CDS.2194 or Paeniclostridium_sordellii_VPI_9048__.RAST.CDS.1951 or Paeniclostridium_sordellii_VPI_9048__.RAST.CDS.2504 or Paeniclostridium_sordellii_VPI_9048__.RAST.CDS.629 or Paeniclostridium_sordellii_VPI_9048__.RAST.CDS.2804 | -
Hydrolysis of L-alanyl-L-leucine | L-alanyl-L-leucine + H2O <-> L-alanine + L-leucine | cytoplasm | 3.4.11.23 | Paeniclostridium_sordellii_VPI_9048__.RAST.CDS.1393 or Paeniclostridium_sordellii_VPI_9048__.RAST.CDS.473 or Paeniclostridium_sordellii_VPI_9048__.RAST.CDS.2194 or Paeniclostridium_sordellii_VPI_9048__.RAST.CDS.1951 or Paeniclostridium_sordellii_VPI_9048__.RAST.CDS.2504 or Paeniclostridium_sordellii_VPI_9048__.RAST.CDS.629 or Paeniclostridium_sordellii_VPI_9048__.RAST.CDS.2804 | -
Hydrolysis of L-alanyl-L-threonine | L-alanyl-L-threonine + H2O <-> L-alanine + L-threonine | cytoplasm | 3.4.11.23 | Paeniclostridium_sordellii_VPI_9048__.RAST.CDS.1393 or Paeniclostridium_sordellii_VPI_9048__.RAST.CDS.473 or Paeniclostridium_sordellii_VPI_9048__.RAST.CDS.2194 or Paeniclostridium_sordellii_VPI_9048__.RAST.CDS.1951 or Paeniclostridium_sordellii_VPI_9048__.RAST.CDS.2504 or Paeniclostridium_sordellii_VPI_9048__.RAST.CDS.629 or Paeniclostridium_sordellii_VPI_9048__.RAST.CDS.2804 | -
Hydrolysis of L-methionyl-L-alanine | H2O + L-methionyl-L-alanine <-> L-alanine + L-methionine | cytoplasm | 3.4.11.23 | Paeniclostridium_sordellii_VPI_9048__.RAST.CDS.473 or Paeniclostridium_sordellii_VPI_9048__.RAST.CDS.1393 or Paeniclostridium_sordellii_VPI_9048__.RAST.CDS.2194 or Paeniclostridium_sordellii_VPI_9048__.RAST.CDS.2504 or Paeniclostridium_sordellii_VPI_9048__.RAST.CDS.1951 or Paeniclostridium_sordellii_VPI_9048__.RAST.CDS.629 or Paeniclostridium_sordellii_VPI_9048__.RAST.CDS.2804 | -
Hydrolysis of Glycyl-L-methionine | Glycyl-L-methionine + H2O <-> Glycine + L-methionine | cytoplasm | 3.4.11.23 | Paeniclostridium_sordellii_VPI_9048__.RAST.CDS.1393 or Paeniclostridium_sordellii_VPI_9048__.RAST.CDS.473 or Paeniclostridium_sordellii_VPI_9048__.RAST.CDS.2504 or Paeniclostridium_sordellii_VPI_9048__.RAST.CDS.1951 or Paeniclostridium_sordellii_VPI_9048__.RAST.CDS.2194 or Paeniclostridium_sordellii_VPI_9048__.RAST.CDS.629 or Paeniclostridium_sordellii_VPI_9048__.RAST.CDS.2804 | -
Hydrolysis of Glycyl-L-asparagine | Glycyl-L-asparagine + H2O <-> L-asparagine + Glycine | cytoplasm | 3.4.11.23 | Paeniclostridium_sordellii_VPI_9048__.RAST.CDS.1393 or Paeniclostridium_sordellii_VPI_9048__.RAST.CDS.473 or Paeniclostridium_sordellii_VPI_9048__.RAST.CDS.2504 or Paeniclostridium_sordellii_VPI_9048__.RAST.CDS.1951 or Paeniclostridium_sordellii_VPI_9048__.RAST.CDS.2194 or Paeniclostridium_sordellii_VPI_9048__.RAST.CDS.629 or Paeniclostridium_sordellii_VPI_9048__.RAST.CDS.2804 | -
Hydrolysis of Glycyl-L-aspartate | Glycyl-L-aspartate + H2O <-> L-aspartate + Glycine | cytoplasm | 3.4.11.23 | Paeniclostridium_sordellii_VPI_9048__.RAST.CDS.1393 or Paeniclostridium_sordellii_VPI_9048__.RAST.CDS.473 or Paeniclostridium_sordellii_VPI_9048__.RAST.CDS.2194 or Paeniclostridium_sordellii_VPI_9048__.RAST.CDS.2504 or Paeniclostridium_sordellii_VPI_9048__.RAST.CDS.1951 or Paeniclostridium_sordellii_VPI_9048__.RAST.CDS.629 or Paeniclostridium_sordellii_VPI_9048__.RAST.CDS.2804 | -
Hydrolysis of Glycyl-L-glutamine | Glycyl-L-glutamine + H2O <-> L-glutamine + Glycine | cytoplasm | 3.4.11.23 | Paeniclostridium_sordellii_VPI_9048__.RAST.CDS.473 or Paeniclostridium_sordellii_VPI_9048__.RAST.CDS.1393 or Paeniclostridium_sordellii_VPI_9048__.RAST.CDS.2194 or Paeniclostridium_sordellii_VPI_9048__.RAST.CDS.1951 or Paeniclostridium_sordellii_VPI_9048__.RAST.CDS.2504 or Paeniclostridium_sordellii_VPI_9048__.RAST.CDS.629 or Paeniclostridium_sordellii_VPI_9048__.RAST.CDS.2804 | -
Hydrolysis of Glycyl-L-glutamate | Glycyl-L-glutamate + H2O <-> L-glutamate + Glycine | cytoplasm | 3.4.11.23 | Paeniclostridium_sordellii_VPI_9048__.RAST.CDS.1393 or Paeniclostridium_sordellii_VPI_9048__.RAST.CDS.473 or Paeniclostridium_sordellii_VPI_9048__.RAST.CDS.2194 or Paeniclostridium_sordellii_VPI_9048__.RAST.CDS.2504 or Paeniclostridium_sordellii_VPI_9048__.RAST.CDS.1951 or Paeniclostridium_sordellii_VPI_9048__.RAST.CDS.629 or Paeniclostridium_sordellii_VPI_9048__.RAST.CDS.2804 | -
Hydrolysis of Glycylleucine | Glycylleucine + H2O <-> Glycine + L-leucine | cytoplasm | 3.4.11.2 | Paeniclostridium_sordellii_VPI_9048__.RAST.CDS.473 or Paeniclostridium_sordellii_VPI_9048__.RAST.CDS.1393 or Paeniclostridium_sordellii_VPI_9048__.RAST.CDS.2504 or Paeniclostridium_sordellii_VPI_9048__.RAST.CDS.1951 or Paeniclostridium_sordellii_VPI_9048__.RAST.CDS.2194 or Paeniclostridium_sordellii_VPI_9048__.RAST.CDS.629 or Paeniclostridium_sordellii_VPI_9048__.RAST.CDS.2804 | -
Hydrolysis of Glycylphenylalanine | Glycylphenylalanine + H2O <-> Glycine + L-phenylalanine | cytoplasm | 3.4.11.2 | Paeniclostridium_sordellii_VPI_9048__.RAST.CDS.473 or Paeniclostridium_sordellii_VPI_9048__.RAST.CDS.1393 or Paeniclostridium_sordellii_VPI_9048__.RAST.CDS.2194 or Paeniclostridium_sordellii_VPI_9048__.RAST.CDS.2504 or Paeniclostridium_sordellii_VPI_9048__.RAST.CDS.1951 or Paeniclostridium_sordellii_VPI_9048__.RAST.CDS.629 or Paeniclostridium_sordellii_VPI_9048__.RAST.CDS.2804 | -
Hydrolysis of Prolylglycine | Glycylproline + H2O <-> Glycine + L-proline | cytoplasm | 3.4.13.18 | Paeniclostridium_sordellii_VPI_9048__.RAST.CDS.1393 or Paeniclostridium_sordellii_VPI_9048__.RAST.CDS.473 or Paeniclostridium_sordellii_VPI_9048__.RAST.CDS.2504 or Paeniclostridium_sordellii_VPI_9048__.RAST.CDS.1951 or Paeniclostridium_sordellii_VPI_9048__.RAST.CDS.2194 or Paeniclostridium_sordellii_VPI_9048__.RAST.CDS.629 or Paeniclostridium_sordellii_VPI_9048__.RAST.CDS.2804 | -
Hydrolysis of Glycyl-L-tyrosine | Glycyl-L-tyrosine + H2O <-> Glycine + L-tyrosine | cytoplasm | 3.4.11.23 | Paeniclostridium_sordellii_VPI_9048__.RAST.CDS.473 or Paeniclostridium_sordellii_VPI_9048__.RAST.CDS.1393 or Paeniclostridium_sordellii_VPI_9048__.RAST.CDS.2504 or Paeniclostridium_sordellii_VPI_9048__.RAST.CDS.1951 or Paeniclostridium_sordellii_VPI_9048__.RAST.CDS.2194 or Paeniclostridium_sordellii_VPI_9048__.RAST.CDS.629 or Paeniclostridium_sordellii_VPI_9048__.RAST.CDS.2804 | -
Gly-Cys aminopeptidase | Gly-Cys + H2O -> L-cysteine + Glycine | cytoplasm | - | Paeniclostridium_sordellii_VPI_9048__.RAST.CDS.1393 or Paeniclostridium_sordellii_VPI_9048__.RAST.CDS.473 or Paeniclostridium_sordellii_VPI_9048__.RAST.CDS.2194 or Paeniclostridium_sordellii_VPI_9048__.RAST.CDS.1951 or Paeniclostridium_sordellii_VPI_9048__.RAST.CDS.2504 or Paeniclostridium_sordellii_VPI_9048__.RAST.CDS.629 or Paeniclostridium_sordellii_VPI_9048__.RAST.CDS.2804 | -

Subsystem: Peptide metabolism